iJO1366_heterologous (escher/escher.github.io): Alternate Carbon Metabolism
Organism: an organism or community that the file does not name
194 reactions.
The model file names no subsystems; reactions are grouped by the subsystem or pathway that their identifiers have in BiGG, VMH, KEGG or MetaCyc, so a group may be only a fragment of its pathway.

1. 3-hydroxycinnamate hydroxylase (3HCINNMH), EC 1.14.13.127
   O2 + H+ + NADH + 3-hydroxycinnamic acid → H2O + 2,3-dihydroxicinnamic acid + NAD+  (cytosol)

2. 2,3-dihydroxycinnamate 1,2-dioxygenase (DHCINDO), EC 1.13.11.16
   O2 + 2,3-dihydroxicinnamic acid → 2-hydroxy-6-ketononatrienedioate + H+  (cytosol)

3. 2-hydroxy-6-ketononotrienedioate hydrolase (HKNTDH), EC 3.7.1.14
   2-hydroxy-6-ketononatrienedioate + H2O → Fumarate + H+ + 2-Oxopent-4-enoate  (cytosol)

4. 2-oxopent-4-enoate hydratase (OP4ENH), EC 4.2.1.80
   H2O + 2-Oxopent-4-enoate → 4-Hydroxy-2-oxopentanoate  (cytosol)

5. 4-hydroxy-2-oxopentanoate aldolase (HOPNTAL), EC 4.1.2, 4.1.2.n4, 4.1.3.39
   4-Hydroxy-2-oxopentanoate → Acetaldehyde + Pyruvate  (cytosol)

6. Aldehyde dehydrogenase (acetaldehyde, NAD) (ALDD2x), EC 1.2.1.3, 1.2.1.5
   H2O + Acetaldehyde + NAD+ → 2 H+ + Acetate + NADH  (cytosol)

7. Aldehyde dehydrogenase (acetaldehyde, NADP) (ALDD2y), EC 1.2.1.-, 1.2.1.4, 1.2.1.5
   H2O + NADP+ + Acetaldehyde → NADPH + 2 H+ + Acetate  (cytosol)

8. 2-dehydro-3-deoxy-6-phosphogalactonate aldolase (DDPGALA), EC 4.1.2.21, 4.1.2.55
   2-Dehydro-3-deoxy-D-galactonate 6-phosphate ⇌ Pyruvate + Glyceraldehyde 3-phosphate  (cytosol)

9. Tagatose-bisphosphate aldolase (TGBPA), EC 4.1.2.40
   D-Tagatose 1,6-biphosphate ⇌ Dihydroxyacetone phosphate + Glyceraldehyde 3-phosphate  (cytosol)

10. L-fuculose 1-phosphate aldolase (FCLPA), EC 4.1.2.17
   L-Fuculose 1-phosphate ⇌ Dihydroxyacetone phosphate + L-Lactaldehyde  (cytosol)

11. Glycerol-3-phosphate dehydrogenase (NADP) (G3PD2), EC 1.1.1.94
   Glycerol 3-phosphate + NADP+ ⇌ NADPH + H+ + Dihydroxyacetone phosphate  (cytosol)

12. Rhamnulose-1-phosphate aldolase (RMPA), EC 4.1.2.19
   L-Rhamnulose 1-phosphate ⇌ Dihydroxyacetone phosphate + L-Lactaldehyde  (cytosol)

13. Lactaldehyde dehydrogenase (LCADi), EC 1.2.1.22
   H2O + L-Lactaldehyde + NAD+ → L-Lactate + 2 H+ + NADH  (cytosol)

14. Lacaldehyde reductase (S-propane-1,2-diol forming) (LCARS), EC 1.1.1.77
   NADH + H+ + L-Lactaldehyde ⇌ NAD+ + (S)-Propane-1,2-diol  (cytosol)

15. Methylisocitrate lyase (MCITL2), EC 4.1.3.30
   Methylisocitrate ⇌ Succinate + Pyruvate  (cytosol)

16. Propanoyl-CoA: succinate CoA-transferase (PPCSCT), EC 2.8.3.1
   Succinate + Propanoyl-CoA → Succinyl-CoA + Propionate (n-C3:0)  (cytosol)

17. Acetate-CoA ligase (ADP-forming) (ACCOAL), EC 6.2.1.13
   ATP + Propionate (n-C3:0) + CoA → Propanoyl-CoA + ADP + Phosphate  (cytosol)

18. 2-methylcitrate synthase (MCITS), EC 2.3.3.5
   H2O + Propanoyl-CoA + Oxaloacetate → 2-Methylcitrate + CoA + H+  (cytosol)

19. 2-methylcitrate dehydratase (MCITD), EC 4.2.1.79
   2-Methylcitrate → H2O + Cis-2-Methylaconitate  (cytosol)

20. 2-methylisocitrate dehydratase (MICITDr), EC 4.2.1.99
   H2O + Cis-2-Methylaconitate ⇌ Methylisocitrate  (cytosol)

21. Phosphate acetyltransferase (PTA2), EC 2.3.1.222, 2.3.1.8
   Phosphate + Propanoyl-CoA → CoA + Propanoyl phosphate  (cytosol)

22. Propionate kinase (PPAKr), EC 2.7.2.15
   ADP + Propanoyl phosphate ⇌ Propionate (n-C3:0) + ATP  (cytosol)

23. Methylmalonyl-CoA mutase (MMM)
   Succinyl-CoA → (S)-Methylmalonyl-CoA  (cytosol)

24. Methylmalonyl-CoA decarboxylase (MMCD), EC 4.1.1.41, 4.1.1.9
   (S)-Methylmalonyl-CoA + H+ → CO2 + Propanoyl-CoA  (cytosol)

25. 3-(3-hydroxy-phenyl)propionate hydroxylase (3HPPPNH), EC 1.14.13.127
   O2 + 3-(3-hydroxy-phenyl)propionate + H+ + NADH → H2O + NAD+ + 3-(2,3-Dihydroxyphenyl)propanoate  (cytosol)

26. 2,3-dihydroxypheylpropionate 1,2-dioxygenase (HPPPNDO), EC 1.13.11.16
   3-(2,3-Dihydroxyphenyl)propanoate + O2 → 2-Hydroxy-6-oxonona-2,4-diene-1,9-dioate + H+  (cytosol)

27. 2-hydroxy-6-ketonona-2,4-dienedioic acid hydrolase (HKNDDH), EC 3.7.1.14
   2-Hydroxy-6-oxonona-2,4-diene-1,9-dioate + H2O → Succinate + H+ + 2-Oxopent-4-enoate  (cytosol)

28. Arabinose-5-phosphate isomerase (A5PISO), EC 5.3.1.13
   D-Ribulose 5-phosphate ⇌ D-Arabinose 5-phosphate  (cytosol)

29. Alpha-amylase (AAMYL)
   1,4-alpha-D-glucan → Maltohexaose  (cytosol)

30. Amylomaltase (maltohexaose) (AMALT4), EC 2.4.1.25
   Maltohexaose + Maltose → D-Glucose + Maltoheptaose  (cytosol)

31. D-glucose O-acetyltransferase (GLCATr), EC 2.3.1.79
   D-Glucose + Acetyl-CoA ⇌ 6-Acetyl-D-glucose + CoA  (cytosol)

32. Xylose isomerase (XYLI2), EC 5.3.1.5
   D-Glucose ⇌ D-Fructose  (cytosol)

33. Hexokinase (D-fructose:ATP) (HEX7), EC 2.7.1.1, 2.7.1.4
   D-Fructose + ATP → H+ + ADP + D-Fructose 6-phosphate  (cytosol)

34. Allulose 6-phosphate epimerase (ALLULPE), EC 5.1.3, 5.1.3.-
   Allulose 6-phosphate ⇌ D-Fructose 6-phosphate  (cytosol)

35. D-fructose 6-phosphate phosphatase (F6PP)
   H2O + D-Fructose 6-phosphate → Phosphate + D-Fructose  (cytosol)

36. Mannitol-1-phosphate 5-dehydrogenase (M1PD), EC 1.1.1.17
   D-Mannitol 1-phosphate + NAD+ ⇌ NADH + H+ + D-Fructose 6-phosphate  (cytosol)

37. Mannose-6-phosphate isomerase (MAN6PI), EC 5.3.1.8
   D-Mannose 6-phosphate ⇌ D-Fructose 6-phosphate  (cytosol)

38. Sorbitol-6-phosphate dehydrogenase (SBTPD), EC 1.1.1.140
   NAD+ + D-Sorbitol 6-phosphate ⇌ NADH + H+ + D-Fructose 6-phosphate  (cytosol)

39. Maltodextrin glucosidase (maltoheptaose) (MLTG5), EC 3.2.1.20
   H2O + Maltoheptaose → D-Glucose + Maltohexaose  (cytosol)

40. Maltodextrin glucosidase (maltohexaose) (MLTG4), EC 3.2.1.20
   H2O + Maltohexaose → D-Glucose + Maltopentaose  (cytosol)

41. Amylomaltase (maltopentaose) (AMALT3), EC 2.4.1.25
   Maltopentaose + Maltose → D-Glucose + Maltohexaose  (cytosol)

42. Maltodextrin phosphorylase (maltohexaose) (MLTP2), EC 2.4.1.1
   Phosphate + Maltohexaose ⇌ Maltopentaose + D-Glucose 1-phosphate  (cytosol)

43. Maltodextrin phosphorylase (maltopentaose) (MLTP1), EC 2.4.1.1
   Maltopentaose + Phosphate ⇌ D-Glucose 1-phosphate + Maltotetraose  (cytosol)

44. Maltodextrin phosphorylase (maltoheptaose) (MLTP3), EC 2.4.1.1
   Maltoheptaose + Phosphate ⇌ Maltohexaose + D-Glucose 1-phosphate  (cytosol)

45. Phosphoglucomutase (PGMT), EC 5.4.2.2, 5.4.2.5, 5.4.2.8
   D-Glucose 1-phosphate ⇌ D-Glucose 6-phosphate  (cytosol)

46. Fructoselysine phosphate deglycase (FRULYSDG)
   H2O + Fructoselysine Phosphate ⇌ D-Glucose 6-phosphate + L-Lysine  (cytosol)

47. Alpha,alpha-trehalose-phosphate synthase (UDP-forming) (TRE6PS), EC 2.4.1.15
   D-Glucose 6-phosphate + UDPglucose → Alpha,alpha'-Trehalose 6-phosphate + UDP + H+  (cytosol)

48. Trehalose-6-phosphate hydrolase (TRE6PH), EC 3.2.1.122, 3.2.1.93
   Alpha,alpha'-Trehalose 6-phosphate + H2O → D-Glucose + D-Glucose 6-phosphate  (cytosol)

49. Trehalose-phosphatase (TRE6PP), EC 3.1.3.12
   Alpha,alpha'-Trehalose 6-phosphate + H2O → Trehalose + Phosphate  (cytosol)

50. Alpha,alpha-trehalase (TREH), EC 3.2.1.28
   Trehalose + H2O → 2 D-Glucose  (cytosol)

51. UDPglucose--hexose-1-phosphate uridylyltransferase (UGLT), EC 2.7.7.12
   UDPglucose + Alpha-D-Galactose 1-phosphate ⇌ UDPgalactose + D-Glucose 1-phosphate  (cytosol)

52. UDPglucose 4-epimerase (UDPG4E), EC 5.1.3.2
   UDPglucose ⇌ UDPgalactose  (cytosol)

53. Amylomaltase (maltotetraose) (AMALT2), EC 2.4.1.25
   Maltose + Maltotetraose → Maltopentaose + D-Glucose  (cytosol)

54. Maltodextrin glucosidase (maltopentaose) (MLTG3), EC 3.2.1.20, 3.2.1.74
   Maltopentaose + H2O → D-Glucose + Maltotetraose  (cytosol)

55. Maltodextrin glucosidase (maltotetraose) (MLTG2)
   H2O + Maltotetraose → D-Glucose + Maltotriose  (cytosol)

56. Amylomaltase (maltotriose) (AMALT1), EC 2.4.1.25
   Maltose + Maltotriose → D-Glucose + Maltotetraose  (cytosol)

57. Maltodextrin glucosidase (maltotriose) (MLTG1), EC 3.2.1.20
   H2O + Maltotriose → D-Glucose + Maltose  (cytosol)

58. Maltose O-acetyltransferase (MALTATr), EC 2.3.1.79
   Maltose + Acetyl-CoA ⇌ CoA + Acetyl-maltose  (cytosol)

59. Alpha-amylase (periplasm) (AAMYLpp)
   1,4-alpha-D-glucan → Maltohexaose  (periplasm)

60. Arbutin 6-phosphate glucohydrolase (AB6PGH), EC 3.2.1.86
   H2O + Arbutin 6-phosphate → D-Glucose 6-phosphate + Hydroquinone  (cytosol)

61. N-acetylmuramate 6-phosphate hydrolase (ACM6PH), EC 4.2.1.126
   H2O + N-acetylmuramate 6-phosphate → D-Lactate + N-Acetyl-D-glucosamine 6-phosphate  (cytosol)

62. N-acetylglucosamine-6-phosphate deacetylase (AGDC), EC 3.5.1.25
   N-Acetyl-D-glucosamine 6-phosphate + H2O → Acetate + D-Glucosamine 6-phosphate  (cytosol)

63. Glucosamine-6-phosphate deaminase (G6PDA), EC 3.5.99.6
   D-Glucosamine 6-phosphate + H2O → Ammonium + D-Fructose 6-phosphate  (cytosol)

64. N-acetylmannosamine 6-phosphate epimerase (AMANAPEr), EC 5.1.3.9
   N-Acetyl-D-mannosamine 6-phosphate ⇌ N-Acetyl-D-glucosamine 6-phosphate  (cytosol)

65. N-Acetylneuraminate lyase (ACNML), EC 4.1.3.3
   N-Acetylneuraminate → Pyruvate + N-Acetyl-D-mannosamine  (cytosol)

66. N-acetyl-D-mannosamine kinase (AMANK), EC 2.7.1.60
   N-Acetyl-D-mannosamine + ATP → N-Acetyl-D-mannosamine 6-phosphate + ADP + H+  (cytosol)

67. Adenosine hydrolase (ADNUC), EC 3.2.2.1, 3.2.2.7, 3.2.2.8
   H2O + Adenosine → Adenine + D-Ribose  (cytosol)

68. Ribokinase (RBK), EC 2.7.1.15
   ATP + D-Ribose → Alpha-D-Ribose 5-phosphate + H+ + ADP  (cytosol)

69. Phosphopentomutase (PPM), EC 5.4.2, 5.4.2.2, 5.4.2.7
   Alpha-D-Ribose 1-phosphate ⇌ Alpha-D-Ribose 5-phosphate  (cytosol)

70. Ribose 5-phosphate phosphatase (R5PP)
   H2O + Alpha-D-Ribose 5-phosphate → Phosphate + D-Ribose  (cytosol)

71. Alcohol dehydrogenase (glycerol) (ALCD19), EC 1.1.1.21, 1.1.1.72
   D-Glyceraldehyde + NADH + H+ ⇌ NAD+ + Glycerol  (cytosol)

72. Glycerol dehydrogenase (GLYCDx), EC 1.1.1.6
   NAD+ + Glycerol → NADH + H+ + Dihydroxyacetone  (cytosol)

73. Dihydroxyacetone phosphotransferase (DHAPT), EC 2.7.1.121
   Phosphoenolpyruvate + Dihydroxyacetone → Pyruvate + Dihydroxyacetone phosphate  (cytosol)

74. Glycerol kinase (GLYK), EC 2.7.1.30
   ATP + Glycerol → Glycerol 3-phosphate + H+ + ADP  (cytosol)

75. Glycerol-3-phosphatase (G3PT), EC 3.1.3.2, 3.1.3.21
   Glycerol 3-phosphate + H2O → Phosphate + Glycerol  (cytosol)

76. Aldehyde dehydrogenase (phenylacetaldehyde, NAD) (ALDD19xr), EC 1.2.1.39, 1.2.1.5
   H2O + NAD+ + Phenylacetaldehyde ⇌ Phenylacetic acid + 2 H+ + NADH  (cytosol)

77. Phenylacetate-CoA ligase (PACCOAL), EC 6.2.1.30
   ATP + Phenylacetic acid + CoA → Diphosphate + Phenylacetyl-CoA + AMP  (cytosol)

78. Ring 1,2-phenylacetyl-CoA epoxidase (NADPH) (PACCOAE)
   O2 + NADPH + Phenylacetyl-CoA + H+ → H2O + NADP+ + Ring 1,2-epoxyphenylacetyl-CoA  (cytosol)

79. Ring 1,2-epoxyphenylacetyl-CoA isomerase (oxepin-CoA forming) (REPHACCOAI)
   Ring 1,2-epoxyphenylacetyl-CoA ⇌ 2-oxepin-2(3H)-ylideneacetyl-CoA  (cytosol)

80. Oxepin-CoA hydrolase/ 3-oxo-5,6-dehydrosuberyl-CoA semialdehyde dehydrogenase (NADP+) (OXCOAHDH)
   2 H2O + NADP+ + 2-oxepin-2(3H)-ylideneacetyl-CoA → NADPH + 3-oxo-5,6-dehydrosuberyl-CoA + 2 H+  (cytosol)

81. 3-oxo-5,6-dehydrosuberyl-CoA thiolase (OXDHCOAT), EC 2.3.1.223
   3-oxo-5,6-dehydrosuberyl-CoA + CoA → 2,3-dehydroadipyl-CoA + Acetyl-CoA  (cytosol)

82. 2,3-dehydroadipyl-CoA hydratase (DHACOAH), EC 4.2.1.17
   H2O + 2,3-dehydroadipyl-CoA ⇌ (3S)-3-Hydroxyadipyl-CoA  (cytosol)

83. 3-hydroxyadipyl-CoA dehydrogenase (NAD+) (HADPCOADH3), EC 1.1.1.157, 1.1.1.35
   (3S)-3-Hydroxyadipyl-CoA + NAD+ ⇌ NADH + H+ + 3-Oxoadipyl-CoA  (cytosol)

84. Acetyl-CoA:acetoacetyl-CoA transferase (ACACCT), EC 2.8.3.8, 2.8.3.9
   Acetoacetate + Acetyl-CoA → Acetoacetyl-CoA + Acetate  (cytosol)

85. Acetyl-CoA:butyrate-CoA transferase (BUTCT), EC 2.8.3.8
   Butyrate (n-C4:0) + Acetyl-CoA → Butanoyl-CoA + Acetate  (cytosol)

86. Acetyl-CoA:hexanoate-CoA transferase (HXCT), EC 2.8.3.8
   Hexanoate (n-C6:0) + Acetyl-CoA → Acetate + Hexanoyl-CoA (n-C6:0CoA)  (cytosol)

87. Aldehyde dehydrogenase (propanal, NADP) (ALDD3y)
   H2O + NADP+ + Propanal → NADPH + Propionate (n-C3:0) + 2 H+  (cytosol)

88. Aldehyde dehydrogenase (butanal, NAD) (ALDD4)
   H2O + Butanal + NAD+ → Butyrate (n-C4:0) + 2 H+ + NADH  (cytosol)

89. Allose kinase (ALLK), EC 2.7.1.55
   D-Allose + ATP → D-Allose 6-phosphate + H+ + ADP  (cytosol)

90. Allose 6-phosphate isomerase (ALLPI), EC 5.3.1.6
   D-Allose 6-phosphate ⇌ Allulose 6-phosphate  (cytosol)

91. Allantoate amidohydrolase (ALLTAMH), EC 3.5.3.9
   Allantoate + 2 H2O + 2 H+ → (-)-Ureidoglycolate + CO2 + 2 Ammonium  (cytosol)

92. Ureidoglycolate dehydrogenase (URDGLYCD), EC 1.1.1.154, 1.1.1.350
   (-)-Ureidoglycolate + NAD+ → NADH + Oxalureate + H+  (cytosol)

93. Altronate hydrolase (ALTRH), EC 4.2.1.7
   D-Altronate → H2O + 2-Dehydro-3-deoxy-D-gluconate  (cytosol)

94. 2-dehydro-3-deoxygluconokinase (DDGLK), EC 2.7.1.178, 2.7.1.45
   2-Dehydro-3-deoxy-D-gluconate + ATP → H+ + ADP + 2-Dehydro-3-deoxy-D-gluconate 6-phosphate  (cytosol)

95. L-arabinose isomerase (ARAI), EC 5.3.1.4, 5.3.1.5
   L-Arabinose ⇌ L-Ribulose  (cytosol)

96. L-ribulokinase (L-ribulose) (RBK_L1), EC 2.7.1.16
   L-Ribulose + ATP → L-Ribulose 5-phosphate + ADP + H+  (cytosol)

97. L-ribulose-phosphate 4-epimerase (RBP4E), EC 5.1.3.4
   L-Ribulose 5-phosphate ⇌ D-Xylulose 5-phosphate  (cytosol)

98. L-ascorbate 6-phosphate lactonase (ASCBPL), EC 3.1.1, 3.1.1.-
   H2O + L-ascorbate-6-phosphate → 3-keto-L-gulonate-6-phosphate + H+  (cytosol)

99. 3-keto-L-gulonate 6-phosphate decarboxylase (KG6PDC), EC 4.1.1.85
   3-keto-L-gulonate-6-phosphate + H+ → L-Xylulose 5-phosphate + CO2  (cytosol)

100. L-xylulose 5-phosphate 3-epimerase (X5PL3E), EC 5.-.-.-, 5.1.3.22
   L-Xylulose 5-phosphate → L-Ribulose 5-phosphate  (cytosol)

101. Cinnamate dioxygenase (CINNDO), EC 1.14.12.19
   O2 + Trans-Cinnamate + H+ + NADH → Cis-3-(3-carboxyethenyl)-3,5-cyclohexadiene-1,2-diol + NAD+  (cytosol)

102. 2,3-dihydroxycinnamate dehydrogenase (DHCIND), EC 1.3.1.87
   Cis-3-(3-carboxyethenyl)-3,5-cyclohexadiene-1,2-diol + NAD+ → 2,3-dihydroxicinnamic acid + NADH + H+  (cytosol)

103. Cytidine hydrolase (CYTDH), EC 3.2.2.3, 3.2.2.8
   Cytidine + H2O → Cytosine + D-Ribose  (cytosol)

104. 2,3-diaminopropionate amonnia lyase (DAPAL), EC 4.3.1.15
   H2O + 2,3-diaminopropionate → Pyruvate + 2 Ammonium  (cytosol)

105. Diacetylchitobiose-6-phosphate hydrolase (DC6PH)
   H2O + Diacetylchitobiose-6-phosphate → N-Acetyl-D-glucosamine + N-Acetyl-D-glucosamine 6-phosphate  (cytosol)

106. Dihydropteridine reductase (DHPTDNR), EC 1.5.1.34
   6,7-Dihydropteridine + NADPH + 3 H+ → 5,6,7,8-tetrahydropteridine + NADP+  (cytosol) Closed in the default model.

107. Dihydropteridine reductase (NADH) (DHPTDNRN), EC 1.5.1.34
   6,7-Dihydropteridine + NADH + 3 H+ → 5,6,7,8-tetrahydropteridine + NAD+  (cytosol) Closed in the default model.

108. 2,5-diketo-D-gluconate reductase (DKGLCNR1)
   2,5-diketo-D-gluconate + NADPH + H+ → NADP+ + 2-Dehydro-L-gulonate  (cytosol)

109. 2-Dehydro-L-gulonate reductase to gluconate (NADH) (2DGULRGx)
   NADH + H+ + 2-Dehydro-L-gulonate → D-Gluconate + NAD+  (cytosol)

110. 5-dehydro-D-gluconate reductase (5DGLCNR), EC 1.1.1, 1.1.1.69
   5-Dehydro-D-gluconate + NADPH + H+ ⇌ D-Gluconate + NADP+  (cytosol)

111. Gluconokinase (GNK), EC 2.7.1.12
   D-Gluconate + ATP → 6-Phospho-D-gluconate + ADP + H+  (cytosol)

112. 2-Dehydro-L-gulonate reductase to gluconate (NADPH) (2DGULRGy)
   NADPH + H+ + 2-Dehydro-L-gulonate → D-Gluconate + NADP+  (cytosol)

113. 2-dehydro-L-gulonate reductase (NADH) (2DGULRx)
   NADH + H+ + 2-Dehydro-L-gulonate → L-Idonate + NAD+  (cytosol)

114. L-idonate 5-dehydrogenase (IDOND), EC 1.1.1.264, 1.1.1.366
   5-Dehydro-D-gluconate + H+ + NADH ⇌ L-Idonate + NAD+  (cytosol)

115. 2-dehydro-L-gulonate reductase (NADPH) (2DGULRy)
   NADPH + H+ + 2-Dehydro-L-gulonate → L-Idonate + NADP+  (cytosol)

116. 2,5-diketo-D-gluconate reductase (NADH) (DKGLCNR2x)
   2,5-diketo-D-gluconate + NADH + H+ → 5-Dehydro-D-gluconate + NAD+  (cytosol)

117. L-indonate 5-dehydrogenase (NADP) (IDOND2), EC 1.1.1.264
   5-Dehydro-D-gluconate + NADPH + H+ → L-Idonate + NADP+  (cytosol)

118. 2,5-diketo-D-gluconate reductase (NADPH) (DKGLCNR2y), EC 1.1.1, 1.1.1.215
   2,5-diketo-D-gluconate + NADPH + H+ → 5-Dehydro-D-gluconate + NADP+  (cytosol)

119. 2,3 dioxo-L-gulonate reductase (DOGULNR), EC 1.1.1.130
   NADH + 2,3-Dioxo-L-gulonate + H+ → NAD+ + 3-Dehydro-L-gulonate  (cytosol)

120. 3-keto-L-gulonate kinase (3KGK), EC 2.7.1.53
   3-Dehydro-L-gulonate + ATP → 3-keto-L-gulonate-6-phosphate + H+ + ADP  (cytosol)

121. D(-)-tartrate dehydratase (DTARTD), EC 4.2.1.81
   D-tartrate → H2O + Oxaloacetate  (cytosol)

122. L-fucose isomerase (FCI), EC 5.3.1.3
   L-Fucose ⇌ L-fuculose  (cytosol)

123. L-fuculokinase (FCLK), EC 2.7.1.51
   L-fuculose + ATP → L-Fuculose 1-phosphate + ADP + H+  (cytosol)

124. Beta-fructofuranosidase (FFSD), EC 3.2.1.26
   Sucrose 6-phosphate + H2O → D-Glucose 6-phosphate + D-Fructose  (cytosol)

125. Fructose-1-phosphate kinase (FRUK), EC 2.7.1.56
   D-Fructose 1-phosphate + ATP → D-Fructose 1,6-bisphosphate + H+ + ADP  (cytosol)

126. Fructoselysine 3-epimerase (FRULYSE)
   Psicoselysine ⇌ Fructoselysine  (cytosol)

127. Fructoselysine Kinase (FRULYSK)
   Fructoselysine + ATP → ADP + Fructoselysine Phosphate + H+  (cytosol)

128. Glycerol-2-phosphate phosphatase (G2PP), EC 3.1.3.19
   H2O + Glycerol 2-phosphate → Phosphate + Glycerol  (cytosol)

129. Glycerol 2-phosphate phosphatase (periplasmic) (G2PPpp), EC 3.1.3.19
   H2O + Glycerol 2-phosphate → Phosphate + Glycerol  (periplasm)

130. Galactarate dehydratase (GALCTD), EC 4.2.1.42
   D-Galactarate → H2O + 5-Dehydro-4-deoxy-D-glucarate  (cytosol)

131. 5-dehydro-4-deoxyglucarate aldolase (GLCRAL), EC 4.1.2.20
   5-Dehydro-4-deoxy-D-glucarate → Pyruvate + 2-Hydroxy-3-oxopropanoate  (cytosol)

132. Hydroxypyruvate isomerase (HPYRI), EC 5.3.1.22
   Hydroxypyruvate ⇌ 2-Hydroxy-3-oxopropanoate  (cytosol)

133. Tartronate semialdehyde reductase (TRSARr), EC 1.1.1, 1.1.1.60
   NADH + H+ + 2-Hydroxy-3-oxopropanoate ⇌ (R)-Glycerate + NAD+  (cytosol)

134. L-galactonate oxidoreductase (GALCTLO), EC 1.1.1.
   L-Galactonate + NAD+ → NADH + D-Tagaturonate + H+  (cytosol)

135. Glucuronate isomerase (D-galacturonate) (GUI2), EC 5.3.1.12
   D-Galacturonate ⇌ D-Tagaturonate  (cytosol)

136. Tagaturonate reductase (TAGURr), EC 1.1.1.58
   D-Altronate + NAD+ ⇌ D-Tagaturonate + NADH + H+  (cytosol)

137. Galactonate dehydratase (GALCTND), EC 4.2.1.140, 4.2.1.6
   D-Galactonate → H2O + 2-Dehydro-3-deoxy-D-galactonate  (cytosol)

138. 2-dehydro-3-deoxygalactonokinase (DDGALK), EC 2.7.1.178, 2.7.1.58
   ATP + 2-Dehydro-3-deoxy-D-galactonate → 2-Dehydro-3-deoxy-D-galactonate 6-phosphate + H+ + ADP  (cytosol)

139. Aldose-1-epimerase (GALM2pp), EC 5.1.3.3
   gal__bD → D-Galactose  (periplasm)

140. A-galactosidase (melibiose) (GALS3), EC 3.2.1.22
   Melibiose + H2O → D-Glucose + D-Galactose  (cytosol)

141. Galactokinase (GALKr), EC 2.7.1.6
   D-Galactose + ATP ⇌ Alpha-D-Galactose 1-phosphate + H+ + ADP  (cytosol)

142. Glucarate dehydratase (GLCRD), EC 4.2.1.40
   D-Glucarate → H2O + 5-Dehydro-4-deoxy-D-glucarate  (cytosol)

143. Galactitol-1-phosphate dehydrogenase (GLTPD), EC 1.1.1.251, 1.1.1.
   NAD+ + Galactitol 1-phosphate ⇌ NADH + D-Tagatose 6-phosphate + H+  (cytosol)

144. Phosphofructokinase (PFK_2), EC 2.7.1.11, 2.7.1.144, 2.7.1.56
   D-Tagatose 6-phosphate + ATP → D-Tagatose 1,6-biphosphate + H+ + ADP  (cytosol)

145. Glucuronate isomerase (D-glucuronate) (GUI1), EC 5.3.1.12
   D-Glucuronate ⇌ D-Fructuronate  (cytosol)

146. Mannonate oxidoreductase (MANAO), EC 1.1.1.57
   D-Mannonate + NAD+ ⇌ NADH + D-Fructuronate + H+  (cytosol)

147. Hydroxypyruvate reductase (NADH) (HPYRRx), EC 1.1.1.26, 1.1.1.29, 1.1.1.81
   Hydroxypyruvate + NADH + H+ → (R)-Glycerate + NAD+  (cytosol)

148. Hydroxypyruvate reductase (NADPH) (HPYRRy), EC 1.1.1, 1.1.1.79, 1.1.1.81
   Hydroxypyruvate + NADPH + H+ → (R)-Glycerate + NADP+  (cytosol)

149. B-galactosidase (LACZ), EC 3.2.1.108, 3.2.1.23
   Lactose + H2O → D-Glucose + D-Galactose  (cytosol)

150. B-galactosidase (LACZpp), EC 3.2.1.108, 3.2.1.23
   H2O + Lactose → D-Galactose + D-Glucose  (periplasm)

151. Lyxose isomerase (LYXI), EC 5.3.1.-
   L-Lyxose → L-Xylulose  (cytosol)

152. L-xylulokinase (XYLK2), EC 2.7.1.53
   L-Xylulose + ATP → L-Xylulose 5-phosphate + H+ + ADP  (cytosol)

153. Malate decarboxylating oxidoreductase (decarboxylating) (MALDDH), EC 1.1.1.83
   D-Malate + NAD+ → Pyruvate + CO2 + NADH  (cytosol)

154. 2-O-alpha-mannosyl-6-phosphate-D-glycerate hydrolase (MANPGH), EC 3.2.1.170
   H2O + 2(alpha-D-Mannosyl-6-phosphate)-D-glycerate → D-Mannose 6-phosphate + (R)-Glycerate  (cytosol)

155. Mannose 6-phosphate phosphatase (MN6PP)
   H2O + D-Mannose 6-phosphate → Phosphate + D-Mannose  (cytosol)

156. Hexokinase (D-mannose:ATP) (HEX4), EC 2.7.1.1, 2.7.1.7
   D-Mannose + ATP → D-Mannose 6-phosphate + H+ + ADP  (cytosol)

157. Phosphomannomutase (PMANM), EC 5.4.2.8
   D-Mannose 1-phosphate ⇌ D-Mannose 6-phosphate  (cytosol)

158. D-mannonate hydrolyase (MNNH), EC 4.2.1.8
   D-Mannonate → H2O + 2-Dehydro-3-deoxy-D-gluconate  (cytosol)

159. 2-Oxobutanoate formate lyase (OBTFL), EC 2.3.1, 2.3.1.54
   2-Oxobutanoate + CoA → Propanoyl-CoA + Formate  (cytosol)

160. Formyl-CoA Transferase (FORCT), EC 2.8.3.16
   Oxalate + Formyl-CoA(4-) ⇌ Oxalyl-CoA + Formate  (cytosol)

161. Oxalyl-CoA decarboxylase (OXCDC), EC 4.1.1.8
   Oxalyl-CoA + H+ → CO2 + Formyl-CoA(4-)  (cytosol)

162. Phosphoglycolate phosphatase (PGLYCP), EC 3.1.3.18
   2-Phosphoglycolate + H2O → Glycolate + Phosphate  (cytosol)

163. Glycolate oxidase (GLYCTO2)
   Glycolate + Ubiquinone-8 → Ubiquinol-8 + Glyoxylate  (cytosol)

164. Glycolate oxidase (GLYCTO3)
   Menaquinone 8 + Glycolate → Glyoxylate + Menaquinol 8  (cytosol)

165. Glycolate oxidase (GLYCTO4)
   Glycolate + 2-Demethylmenaquinone 8 → Glyoxylate + 2-Demethylmenaquinol 8  (cytosol)

166. Phytase (periplasm) (PHYTSpp)
   6 H2O + Myo-Inositol hexakisphosphate → 6 Phosphate + Myo-Inositol  (periplasm)

167. Phosphopentomutase 2 (deoxyribose) (PPM2), EC 5.4.2.7
   2-Deoxy-D-ribose 1-phosphate ⇌ 2-Deoxy-D-ribose 5-phosphate  (cytosol)

168. Deoxyribose-phosphate aldolase (DRPA), EC 4.1.2.4
   2-Deoxy-D-ribose 5-phosphate → Acetaldehyde + Glyceraldehyde 3-phosphate  (cytosol)

169. Phenylpropanoate Dioxygenase (PPPNDO), EC 1.14.12.19
   O2 + Phenylpropanoate + H+ + NADH → NAD+ + Cis-3-(3-carboxyethyl)-3,5-cyclohexadiene-1,2-diol  (cytosol)

170. 2,3-dihydroxyphenylpropionate dehydrogenase (DHPPD), EC 1.3.1.87
   Cis-3-(3-carboxyethyl)-3,5-cyclohexadiene-1,2-diol + NAD+ → 3-(2,3-Dihydroxyphenyl)propanoate + NADH + H+  (cytosol)

171. Ribose 1-phosphokinase (R1PK)
   Alpha-D-Ribose 1-phosphate + ATP → D-Ribose 1,5-bisphosphate + H+ + ADP  (cytosol)

172. Ribose-1,5-bisphosphokinase (R15BPK), EC 2.7.4.23
   D-Ribose 1,5-bisphosphate + ATP → 5-Phospho-alpha-D-ribose 1-diphosphate + ADP  (cytosol)

173. Ribose 5-phosphate phosphatase (R5PPpp)
   Alpha-D-Ribose 5-phosphate + H2O → Phosphate + D-Ribose  (periplasm)

174. L-rhamnose isomerase (RMI), EC 5.3.1.14
   L-Rhamnose ⇌ L-Rhamnulose  (cytosol)

175. Rhamnulokinase (RMK), EC 2.7.1.5
   L-Rhamnulose + ATP → L-Rhamnulose 1-phosphate + H+ + ADP  (cytosol)

176. L(+)-tartrate dehydratase (TARTD), EC 4.2.1.32
   L-tartrate → H2O + Oxaloacetate  (cytosol)

177. Taurine dioxygenase (TAUDO), EC 1.14.11.17
   2-Oxoglutarate + O2 + Taurine → Sulfite + Succinate + H+ + CO2 + Aminoacetaldehyde  (cytosol)

178. Alpha,alpha-trehalase (periplasm) (TREHpp), EC 3.2.1.28
   H2O + Trehalose → 2 D-Glucose  (periplasm)

179. UDP-N-acetyl-D-galactosamine pyrophosphohydrolase (periplasm) (UACGALPpp), EC 3.6.1.45
   H2O + UDP-N-acetyl-D-galactosamine → UMP + N-Acetyl-D-galactosamine 1-phosphate + 2 H+  (periplasm)

180. N-acetyl-D-galactosamine 1-phosphatase (periplasm) (ACGAL1PPpp), EC 3.1.3.10
   H2O + N-Acetyl-D-galactosamine 1-phosphate → Phosphate + N-Acetyl-D-galactosamine  (periplasm)

181. UDP-N-acetyl-D-glucosamine pyrophosphohydrolase (periplasm) (UACGAMPpp), EC 3.6.1.45
   H2O + UDP-N-acetyl-D-glucosamine → UMP + 2 H+ + N-Acetyl-D-glucosamine 1-phosphate  (periplasm)

182. N-acetyl-D-glucosamine 1-phosphatase (periplasm) (ACGAM1PPpp), EC 3.1.3.10
   H2O + N-Acetyl-D-glucosamine 1-phosphate → Phosphate + N-Acetyl-D-glucosamine  (periplasm)

183. UDPgalactose pyrophosphohydrolase (UDPGALPpp), EC 3.6.1.45
   H2O + UDPgalactose → UMP + 2 H+ + Alpha-D-Galactose 1-phosphate  (periplasm)

184. D-galactose 1-phosphatase (GAL1PPpp), EC 3.1.3.94
   H2O + Alpha-D-Galactose 1-phosphate → Phosphate + D-Galactose  (periplasm)

185. UDPglucose pyrophosphohydrolase (UDPGPpp), EC 3.6.1.45, 3.6.1.8, 3.6.1.9
   H2O + UDPglucose → UMP + D-Glucose 1-phosphate + 2 H+  (periplasm)

186. UDP-D-glucuronate pyrophosphohydrolase (periplasm) (UGLCURPpp)
   H2O + UDP-D-glucuronate → D-Glucuronate 1-phosphate + UMP + 2 H+  (periplasm)

187. Glucuronate 1-phosphate phosphatase (periplasm) (GUR1PPpp)
   H2O + D-Glucuronate 1-phosphate → Phosphate + D-Glucuronate  (periplasm)

188. Uridine hydrolase (URIH), EC 3.2.2.3
   Uridine + H2O → D-Ribose + Uracil  (cytosol)

189. Xylose isomerase (XYLI1), EC 5.3.1.5
   D-Xylose ⇌ D-Xylulose  (cytosol)

190. Xylulokinase (XYLK), EC 2.7.1.17
   D-Xylulose + ATP → D-Xylulose 5-phosphate + H+ + ADP  (cytosol)

191. Gamma-glutamyl-gamma aminobutyric acid dehydrogenase (GGGABADr), EC 1.2.1.-
   H2O + NADP+ + Gamma-glutamyl-gamma-butyraldehyde ⇌ NADPH + Gamma-glutamyl-gamma aminobutyric acid + 2 H+  (cytosol)

192. Gamma-glutamyl-gamma-aminobutyric acid hydrolase (GGGABAH), EC 3.5.1.94
   Gamma-glutamyl-gamma aminobutyric acid + H2O → L-Glutamate + 4-Aminobutanoate  (cytosol)

193. Gamma glutamyl putrescine synthase (GGPTRCS), EC 6.3.1.11
   ATP + L-Glutamate + Putrescine → Gamma-glutamyl-putrescine + H+ + ADP + Phosphate  (cytosol)

194. Gamma glutamyl putrescine oxidase (GGPTRCO)
   O2 + H2O + Gamma-glutamyl-putrescine → Hydrogen peroxide + Ammonium + Gamma-glutamyl-gamma-butyraldehyde  (cytosol)